Pathway: Bacterial secretion system - Streptomyces sp. CMC78
KEGG pathway stcm03070
Organism: Streptomyces sp. CMC78 (Prokaryotes > Bacteria > Actinomycetota > Streptomyces)
Genes are placed on KEGG's reference pathway by orthology. The organism may not use every step.
Only part of this genome's gene assignments is listed here.
Class: Environmental Information Processing > Membrane transport

[Genes]
secA (SCMC78_46910): preprotein translocase subunit SecA [K03070; EC 7.4.2.8]
secF (SCMC78_63930): preprotein translocase subunit SecF [K03074]
secG (SCMC78_58430): preprotein translocase subunit SecG [K03075]
secY (SCMC78_26500): preprotein translocase subunit SecY [K03076]
ffh (SCMC78_16730): signal recognition particle subunit SRP54 [K03106; EC 3.6.5.4]
ftsY (SCMC78_16790): fused signal recognition particle receptor [K03110]
tatC (SCMC78_61700): sec-independent protein translocase protein TatC [K03118]
yajC (SCMC78_63910): preprotein translocase subunit YajC [K03210]
secD_1 (SCMC78_08500): SecD/SecF fusion protein [K12257]
